Glycolysis/gluconeogenesis in Parabacteroides sp ASF519
Subsystem of AGORA2 Parabacteroides sp ASF519, a genome-scale metabolic model of Parabacteroides sp ASF519, version 2.01. It holds 23 reactions and 29 genes.
Reactions are grouped by the subsystem they have in other AGORA2 strains.

reaction | equation | compartment | EC | gene rule | PMID
ACS: Acetyl Coenzyme A Synthetase | Acetate + ATP + Coenzyme A -> Acetyl-CoA + AMP + Diphosphate | cytoplasm | 6.2.1.1 | - | -
PDHbr: pyruvate dehydrogenase (dihydrolipoamide) reversible | S-Acetyldihydrolipoamide + Coenzyme A <-> Acetyl-CoA + dihydrolipoamide | cytoplasm | 2.3.1.12 | C825_RS23970 | -
PDHc: pyruvate dehydrogenase (dihydrolipoamide dehydrogenase) | dihydrolipoamide + Nicotinamide adenine dinucleotide -> proton + lipoamide + Nicotinamide adenine dinucleotide - reduced | cytoplasm | 1.8.1.4 | C825_RS09200 or C825_RS23960 or C825_RS21380 | -
ENO: Enolase | D-Glycerate 2-phosphate <-> Water + Phosphoenolpyruvate | cytoplasm | 4.2.1.11 | C825_RS05095 | -
PYK: Pyruvate Kinase | ADP + proton + Phosphoenolpyruvate -> ATP + Pyruvate | cytoplasm | 2.7.1.40 | C825_RS07700 | -
PPDK: Pyruvate,phosphate dikinase. | ATP + hydrogenphosphate + Pyruvate -> AMP + proton + Phosphoenolpyruvate + Diphosphate | cytoplasm | 2.7.9.1 | C825_RS22720 | -
PPS: phosphoenolpyruvate synthase | ATP + Water + Pyruvate -> AMP + 2 proton + Phosphoenolpyruvate + hydrogenphosphate | cytoplasm | 2.7.9.2 | C825_RS16810 | -
GALM1r: aldose 1-epimerase (glucose), reversible | beta D-glucose <-> D-glucose | cytoplasm | 5.1.3.3 | C825_RS19910 or C825_RS14920 or C825_RS10145 | -
HEX1: Hexokinase (D-Glucose:ATP) | ATP + D-glucose -> ADP + D-Glucose 6-phosphate + proton | cytoplasm | 2.7.1.1, 2.7.1.2 | C825_RS20525 or C825_RS02140 or C825_RS15060 or C825_RS07590 | -
G6PI: alpha-D-Glucose 6-phosphate ketol-isomerase | D-Glucose 6-phosphate <-> beta-D-glucose 6-phosphate | cytoplasm | 5.3.1.9 | C825_RS02035 or C825_RS02135 | -
G6PI3: beta-D-Glucose 6-phosphate ketol-isomerase | beta-D-glucose 6-phosphate <-> D-Fructose 6-phosphate | cytoplasm | 5.3.1.9 | C825_RS02135 or C825_RS02035 | -
PFK: Phosphofructokinase | ATP + D-Fructose 6-phosphate -> ADP + D-Fructose 1,6-bisphosphate + proton | cytoplasm | 2.7.1.11 | C825_RS10495 or C825_RS14865 | -
FBA: Fructose-Bisphosphate Aldolase | D-Fructose 1,6-bisphosphate <-> Dihydroxyacetone phosphate + Glyceraldehyde 3-phosphate | cytoplasm | 4.1.2.13 | C825_RS17585 or C825_RS01500 | -
TPI: Triose-Phosphate Isomerase | Dihydroxyacetone phosphate <-> Glyceraldehyde 3-phosphate | cytoplasm | 5.3.1.1 | C825_RS11635 | -
GAPD: Glyceraldehyde-3-Phosphate Dehydrogenase | Glyceraldehyde 3-phosphate + Nicotinamide adenine dinucleotide + hydrogenphosphate <-> 3-Phospho-D-glyceroyl phosphate + proton + Nicotinamide adenine dinucleotide - reduced | cytoplasm | 1.2.1.12, 1.2.1.59 | C825_RS00360 | -
PGK: Phosphoglycerate Kinase | 3-Phospho-D-glycerate + ATP <-> 3-Phospho-D-glyceroyl phosphate + ADP | cytoplasm | 2.7.2.3 | C825_RS20930 | -
FBP: Fructose-Bisphosphatase | D-Fructose 1,6-bisphosphate + Water -> D-Fructose 6-phosphate + hydrogenphosphate | cytoplasm | 3.1.3.11 | C825_RS14480 | -
PGI: Glucose-6-Phosphate Isomerase | D-Glucose 6-phosphate <-> D-Fructose 6-phosphate | cytoplasm | 5.3.1.9 | C825_RS02035 or C825_RS02135 | -
PGMT2: phosphoglucomutase | beta D-Glucose 1-phosphate <-> beta-D-glucose 6-phosphate | cytoplasm | 5.4.2.2 | C825_RS02040 | -
PGMT: Phosphoglucomutase | D-Glucose 1-phosphate <-> D-Glucose 6-phosphate | cytoplasm | 5.4.2.2, 5.4.2.5, 5.4.2.8 | C825_RS03820 | -
HEXb: ATPD-glucose 6-phosphotransferase | ATP + beta D-glucose -> ADP + beta-D-glucose 6-phosphate + proton | cytoplasm | 2.7.1.1 | C825_RS02140 or C825_RS15060 or C825_RS20525 or C825_RS07590 | -
PFK_2: Phosphofructokinase | ATP + D-Tagatose 6-phosphate -> ADP + proton + D-Tagatose 1,6-biphosphate | cytoplasm | 2.7.1.11 | C825_RS14865 or C825_RS10495 | -
PGM: Phosphoglycerate Mutase | D-Glycerate 2-phosphate <-> 3-Phospho-D-glycerate | cytoplasm | 5.4.2.1, 5.4.2.11, 5.4.2.12 | C825_RS00235 or C825_RS06960 | -

Genes: C825_RS05095, C825_RS17585, C825_RS01500, C825_RS14480, C825_RS02035, C825_RS02135, C825_RS19910, C825_RS14920, C825_RS10145, C825_RS00360, C825_RS20525, C825_RS02140, C825_RS15060, C825_RS07590, C825_RS23970, C825_RS09200, C825_RS23960, C825_RS21380, C825_RS10495, C825_RS14865, C825_RS20930, C825_RS00235, C825_RS06960, C825_RS03820, C825_RS02040, C825_RS22720, C825_RS16810, C825_RS07700, C825_RS11635